# Tyrosine metabolism - Bacillus cereus Q1
KEGG pathway bcq00350
Organism: Bacillus cereus Q1 (Prokaryotes > Bacteria > Bacilli > Bacillus)
Projected from a reference pathway through KEGG orthologs, so not all of it need apply to this organism.
Class: Metabolism > Amino acid metabolism

Tyrosine degradation, tyrosine => homogentisate (module M00044, partly present)
Step 1: L-Tyrosine => 3-(4-Hydroxyphenyl)pyruvate. L-Tyrosine + 2-Oxoglutarate <=> 3-(4-Hydroxyphenyl)pyruvate + L-Glutamate (R00734, EC 2.6.1.1, 2.6.1.9). Catalysed by aspartate aminotransferase: aspB (BCQ_1614); histidinol-phosphate aminotransferase: hisC-1 (BCQ_1587), hisC (BCQ_2785). Alternatively: L-Tyrosine + H2O + Oxygen <=> 3-(4-Hydroxyphenyl)pyruvate + Ammonia + Hydrogen peroxide (R00729, EC 1.4.3.2). Catalysed by L-amino-acid oxidase: BCQ_1915, BCQ_2015.
Step 2: 3-(4-Hydroxyphenyl)pyruvate => Homogentisate. 3-(4-Hydroxyphenyl)pyruvate + Oxygen <=> Homogentisate + CO2 (R02521, EC 1.13.11.27). Catalysed by 4-hydroxyphenylpyruvate dioxygenase: hppD (BCQ_0256).
Step 3: Homogentisate => 4-Maleylacetoacetate. Homogentisate + Oxygen <=> 4-Maleylacetoacetate (R02519, EC 1.13.11.5). Catalysed by homogentisate 1,2-dioxygenase: BCQ_0258.
Step 4: 4-Maleylacetoacetate => 4-Fumarylacetoacetate. Reaction R03181. No gene is listed for this step.
Step 5: 4-Fumarylacetoacetate => Acetoacetate + Fumarate. Reaction R01364. No gene is listed for this step.

Further reactions
* Succinate semialdehyde => Succinate. Succinate semialdehyde + NAD+ + H2O <=> Succinate + NADH + H+ (R00713, EC 1.2.1.16). Catalysed by succinate-semialdehyde dehydrogenase / glutarate-semialdehyde dehydrogenase: gadD (BCQ_0378).
* Succinate semialdehyde => Succinate. Succinate semialdehyde + NADP+ + H2O <=> Succinate + NADPH + H+ (R00714, EC 1.2.1.16, 1.2.1.79). Catalysed by succinate-semialdehyde dehydrogenase / glutarate-semialdehyde dehydrogenase: gadD.
* 3,4-Dihydroxyphenylethyleneglycol <=> 3,4-Dihydroxymandelaldehyde. 3,4-Dihydroxyphenylethyleneglycol + NAD+ <=> 3,4-Dihydroxymandelaldehyde + NADH + H+ (R04880, EC 1.1.1.1). Catalysed by S-(hydroxymethyl)glutathione dehydrogenase / alcohol dehydrogenase: adhB (BCQ_2941), BCQ_PI181; acetaldehyde dehydrogenase / alcohol dehydrogenase: BCQ_4155; alcohol dehydrogenase, propanol-preferring: adhB (BCQ_2203).
